Cardiolipin Biosynthesis CL(i-12:0/i-17:0/a-15:0/i-24:0) (SMP0052731, PW053639)

Organism: Homo sapiens
Category: Disease

Description:
Cardiolipin (CL) is an important component of the inner mitochondrial membrane where it constitutes about 20% of the total lipid composition. It is essential for the optimal function of numerous enzymes that are involved in mitochondrial energy metabolism. (Wikipedia) Cardiolipin biosynthesis occurs mainly in the mitochondria, but there also exists an alternative synthesis route for CDP-diacylglycerol that takes place in the endoplasmic reticulum. This second route may supplement this pathway. All membrane-localized enzymes are coloured dark green in the image. First, dihydroxyacetone phosphate (or glycerone phosphate) from glycolysis is used by the cytosolic enzyme glycerol-3-phosphate dehydrogenase [NAD(+)] to synthesize sn-glycerol 3-phosphate. Second, the mitochondrial outer membrane enzyme glycerol-3-phosphate acyltransferase esterifies an acyl-group to the sn-1 position of sn-glycerol 3-phosphate to form 1-acyl-sn-glycerol 3-phosphate (lysophosphatidic acid or LPA). Third, the enzyme 1-acyl-sn-glycerol-3-phosphate acyltransferase converts LPA into phosphatidic acid (PA or 1,2-diacyl-sn-glycerol 3-phosphate) by esterifying an acyl-group to the sn-2 position of the glycerol backbone. PA is then transferred to the inner mitochondrial membrane to continue cardiolipin synthesis. Fourth, magnesium-dependent phosphatidate cytidylyltransferase catalyzes the conversion of PA into CDP-diacylglycerol. Fifth, CDP-diacylglycerol--glycerol-3-phosphate 3-phosphatidyltransferase synthesizes phosphatidylglycerophosphate (PGP). Sixth, phosphatidylglycerophosphatase and protein-tyrosine phosphatase dephosphorylates PGP to form phosphatidylglycerol (PG). Last, cardiolipin synthase catalyzes the synthesis of cardiolipin by transferring a phosphatidyl group from a second CDP-diacylglycerol to PG. It requires a divalent metal cation cofactor. Newly synthesized cardiolipins undergo remodeling, a process carried out by the enzyme tafazzin. A mutated tafazzin gene disrupts this post-synthetic remodeling and causes Barth syndrome (BTHS), an X-linked human disease (PMID: 16973164). BTHS patients seem to lack acyl specificity and consequently, many potential cardiolipin species can exist (PMID: 16226238).

Steps:
1. NADH + Dihydroxyacetone phosphate + Hydrogen Ion => NAD + Glycerol 3-phosphate; catalysed by Glycerol-3-phosphate dehydrogenase [NAD(+)], cytoplasmic (GPD1)
2. Isododecanoyl-CoA + Glycerol 3-phosphate => Coenzyme A + LPA(i-12:0/0:0); catalysed by Glycerol-3-phosphate acyltransferase 1, mitochondrial (GPAM)
3. LPA(i-12:0/0:0) + Isoheptadecanoyl-CoA => Coenzyme A + PA(i-12:0/i-17:0); catalysed by 1-acyl-sn-glycerol-3-phosphate acyltransferase epsilon (AGPAT5)
4. Cytidine triphosphate + PA(i-12:0/i-17:0) => CDP-DG(i-12:0/i-17:0) + Pyrophosphate; catalysed by Phosphatidate cytidylyltransferase 2 (CDS2); EC 2.7.7.41
5. CDP-DG(i-12:0/i-17:0) + Glycerol 3-phosphate => Cytidine monophosphate + PGP(i-12:0/i-17:0); catalysed by CDP-diacylglycerol--glycerol-3-phosphate 3-phosphatidyltransferase, mitochondrial (PGS1); EC 2.7.8.5
6. PGP(i-12:0/i-17:0) + Water => PG(i-12:0/i-17:0) + Phosphate; catalysed by Phosphatidylglycerophosphatase and protein-tyrosine phosphatase 1 (PTPMT1)
7. CDP-DG(a-15:0/i-24:0) + PG(i-12:0/i-17:0) => Cytidine monophosphate + CL(i-12:0/i-17:0/a-15:0/i-24:0); catalysed by Cardiolipin synthase (CRLS1)

Linked pathways:
Glycolysis via Dihydroxyacetone phosphate

Proteins:
Phosphatidate cytidylyltransferase 2 (CDS2, O95674); Cardiolipin synthase (CRLS1, Q9UJA2); CDP-diacylglycerol--glycerol-3-phosphate 3-phosphatidyltransferase, mitochondrial (PGS1, Q32NB8); Glycerol-3-phosphate acyltransferase 1, mitochondrial (GPAM, Q9HCL2); Glycerol-3-phosphate dehydrogenase [NAD(+)], cytoplasmic (GPD1, P21695); Phosphatidylglycerophosphatase and protein-tyrosine phosphatase 1 (PTPMT1, Q8WUK0); 1-acyl-sn-glycerol-3-phosphate acyltransferase epsilon (AGPAT5, Q9NUQ2)

Metabolites:
CDP-DG(a-15:0/i-24:0); CDP-DG(i-12:0/i-17:0); CL(i-12:0/i-17:0/a-15:0/i-24:0); Coenzyme A; Cytidine monophosphate; Cytidine triphosphate; Dihydroxyacetone phosphate; Glycerol 3-phosphate; Hydrogen Ion; Isododecanoyl-CoA; Isoheptadecanoyl-CoA; LPA(i-12:0/0:0); NAD; NADH; PA(i-12:0/i-17:0); PG(i-12:0/i-17:0); PGP(i-12:0/i-17:0); Phosphate; Pyrophosphate; Water

References:
PMID 16678169, PMID 21173190, PMID 22409430, PMID 18238778, PMID 16460752, PMID 24549054, PMID 7772607, PMID 14702039, PMID 17974005